Fatty acid biosynthesis in Saccharomyces cerevisiae S288C
Subsystem of wMC1 (hongzhonglu/digital_cell_course), a genome-scale metabolic model of Saccharomyces cerevisiae S288C. It holds 60 reactions and 13 genes.
The model file names no subsystems; reactions are grouped by the subsystem or pathway that their identifiers have in BiGG, VMH, KEGG or MetaCyc, so a group may be only a fragment of its pathway.

reaction | equation | compartment | EC | gene rule | PMID
acetyl-Coa carboxylase (No1) | acetyl-CoA [mitochondrion] + ATP [mitochondrion] + bicarbonate [mitochondrion] + 2.35405e-05 prot_P32874 [cytoplasm] → ADP [mitochondrion] + H+ [mitochondrion] + malonyl-CoA [mitochondrion] + phosphate [mitochondrion] | several | - | HFA1 [YMR207C] | -
malonyl-CoA-ACP transacylase (No1) | malonyl-CoA [mitochondrion] + ACP1 [mitochondrion] + 2.77778e-06 prot_P32463 [cytoplasm] + 2.77778e-06 prot_Q12283 [cytoplasm] → carboxyacetyl-ACP [mitochondrion] + CoA [mitochondrion] | several | - | ACP1 [YKL192C] and MCT1 [YOR221C] | -
B-ketoacyl-ACP synthase (acetoacetyl-ACP) (No1) | acetyl-ACP [mitochondrion] + carboxyacetyl-ACP [mitochondrion] + H+ [mitochondrion] + 5.04134e-07 prot_P32463 [cytoplasm] + 5.04134e-07 prot_P39525 [cytoplasm] → CO2 [mitochondrion] + ACP1 [mitochondrion] + acetoacetyl-ACP [mitochondrion] | several | - | CEM1 [YER061C] and ACP1 [YKL192C] | -
3-oxoacyl-ACP reductase (3-hydroxybutanoyl-ACP) (No1) | H+ [mitochondrion] + NADPH [mitochondrion] + acetoacetyl-ACP [mitochondrion] + 2.36407e-06 prot_P35731 [cytoplasm] → NADP(+) [mitochondrion] + 3-hydroxybutanoyl-ACP [mitochondrion] | several | - | OAR1 [YKL055C] | -
B-ketoacyl-ACP synthase (3-oxo-hexanoyl-ACP) (No1) | carboxyacetyl-ACP [mitochondrion] + H+ [mitochondrion] + butanoyl-ACP [mitochondrion] + 5.04134e-07 prot_P32463 [cytoplasm] + 5.04134e-07 prot_P39525 [cytoplasm] → CO2 [mitochondrion] + ACP1 [mitochondrion] + 3-oxo-hexanoyl-ACP [mitochondrion] | several | - | CEM1 [YER061C] and ACP1 [YKL192C] | -
3-oxoacyl-ACP reductase (3-hydroxyhexanoyl-ACP) (No1) | H+ [mitochondrion] + NADPH [mitochondrion] + 3-oxo-hexanoyl-ACP [mitochondrion] + 2.36407e-06 prot_P35731 [cytoplasm] → NADP(+) [mitochondrion] + 3-hydroxyhexanoyl-ACP [mitochondrion] | several | - | OAR1 [YKL055C] | -
B-ketoacyl-ACP synthase (3-oxo-octanoyl-ACP) (No1) | carboxyacetyl-ACP [mitochondrion] + H+ [mitochondrion] + hexanoyl-ACP [mitochondrion] + 5.04134e-07 prot_P32463 [cytoplasm] + 5.04134e-07 prot_P39525 [cytoplasm] → CO2 [mitochondrion] + ACP1 [mitochondrion] + 3-oxo-octanoyl-ACP [mitochondrion] | several | - | CEM1 [YER061C] and ACP1 [YKL192C] | -
3-oxoacyl-ACP reductase (3-hydroxyoctanoyl-ACP) (No1) | H+ [mitochondrion] + NADPH [mitochondrion] + 3-oxo-octanoyl-ACP [mitochondrion] + 2.36407e-06 prot_P35731 [cytoplasm] → NADP(+) [mitochondrion] + 3-hydroxyoctanoyl-ACP [mitochondrion] | several | - | OAR1 [YKL055C] | -
malonyl-CoA-ACP transacylase (reversible) (No1) | carboxyacetyl-ACP [mitochondrion] + CoA [mitochondrion] + 0.000231481 prot_P32463 [cytoplasm] + 0.000231481 prot_Q12283 [cytoplasm] → malonyl-CoA [mitochondrion] + ACP1 [mitochondrion] | several | - | ACP1 [YKL192C] and MCT1 [YOR221C] | -
acetyl-CoA carboxylase, reaction (No1) | acetyl-CoA + ATP + bicarbonate + 8.5022e-06 prot_P48445 + 8.5022e-06 prot_Q00955 → ADP + H+ + malonyl-CoA + phosphate | cytoplasm | - | BPL1 [YDL141W] and ACC1 [YNR016C] | -
fatty-acyl-CoA synthase (n-C16:0CoA) (No1) | acetyl-CoA + 21 H+ + 7 malonyl-CoA + 14 NADPH + 0.00017854 prot_P07149 + 0.00017854 prot_P19097 → 7 CO2 + 7 CoA + 7 H2O + 14 NADP(+) + palmitoyl-CoA | cytoplasm | - | FAS1 [YKL182W] and FAS2 [YPL231W] | -
fatty-acyl-CoA synthase (n-C18:0CoA) (No1) | acetyl-CoA + 24 H+ + 8 malonyl-CoA + 16 NADPH + 0.000204045 prot_P07149 + 0.000204045 prot_P19097 → 8 CO2 + 8 CoA + 8 H2O + 16 NADP(+) + stearoyl-CoA | cytoplasm | - | FAS1 [YKL182W] and FAS2 [YPL231W] | -
fatty-acid--CoA ligase (tetradecanoate), ER membrane (arm) | CoA + ATP + myristate → pmet_r_2195 | endoplasmic reticulum membrane | - | FAA4 [YMR246W] or FAA1 [YOR317W] | -
fatty-acid--CoA ligase (hexadecanoate), ER membrane (arm) | CoA + ATP + palmitate → pmet_r_2196 | endoplasmic reticulum membrane | - | FAA4 [YMR246W] or FAA1 [YOR317W] | -
fatty-acid--CoA ligase (hexadecenoate), ER membrane (arm) | CoA + ATP + palmitoleate → pmet_r_2197 | endoplasmic reticulum membrane | - | FAA4 [YMR246W] or FAA1 [YOR317W] | -
fatty-acid--CoA ligase (octadecanoate), ER membrane (arm) | CoA + ATP + stearate → pmet_r_2198 | endoplasmic reticulum membrane | - | FAA4 [YMR246W] or FAA1 [YOR317W] | -
fatty-acid--CoA ligase (octadecenoate), ER membrane (arm) | CoA + ATP + oleate → pmet_r_2199 | endoplasmic reticulum membrane | - | FAA4 [YMR246W] or FAA1 [YOR317W] | -
fatty-acid--CoA ligase (tetradecanoate), lipid particle (arm) | CoA + ATP + myristate → pmet_r_2201 | lipid particle | - | FAA4 [YMR246W] or FAA1 [YOR317W] | -
fatty-acid--CoA ligase (hexadecanoate), lipid particle (arm) | CoA + ATP + palmitate → pmet_r_2202 | lipid particle | - | FAA4 [YMR246W] or FAA1 [YOR317W] | -
fatty-acid--CoA ligase (hexadecenoate), lipid particle (arm) | CoA + ATP + palmitoleate → pmet_r_2203 | lipid particle | - | FAA4 [YMR246W] or FAA1 [YOR317W] | -
fatty-acid--CoA ligase (octadecanoate), lipid particle (arm) | CoA + ATP + stearate → pmet_r_2204 | lipid particle | - | FAA4 [YMR246W] or FAA1 [YOR317W] | -
fatty-acid--CoA ligase (octadecenoate), lipid particle (arm) | CoA + ATP + oleate → pmet_r_2205 | lipid particle | - | FAA4 [YMR246W] or FAA1 [YOR317W] | -
fatty-acid--CoA ligase (tetradecanoate), ER membrane (reversible) (arm) | myristoyl-CoA + AMP + diphosphate → pmet_r_2195_REV | endoplasmic reticulum membrane | - | FAA4 [YMR246W] or FAA1 [YOR317W] | -
fatty-acid--CoA ligase (hexadecanoate), ER membrane (reversible) (arm) | palmitoyl-CoA + AMP + diphosphate → pmet_r_2196_REV | endoplasmic reticulum membrane | - | FAA4 [YMR246W] or FAA1 [YOR317W] | -
fatty-acid--CoA ligase (hexadecenoate), ER membrane (reversible) (arm) | palmitoleoyl-CoA(4-) + AMP + diphosphate → pmet_r_2197_REV | endoplasmic reticulum membrane | - | FAA4 [YMR246W] or FAA1 [YOR317W] | -
fatty-acid--CoA ligase (octadecanoate), ER membrane (reversible) (arm) | stearoyl-CoA + AMP + diphosphate → pmet_r_2198_REV | endoplasmic reticulum membrane | - | FAA4 [YMR246W] or FAA1 [YOR317W] | -
fatty-acid--CoA ligase (octadecenoate), ER membrane (reversible) (arm) | oleoyl-CoA + AMP + diphosphate → pmet_r_2199_REV | endoplasmic reticulum membrane | - | FAA4 [YMR246W] or FAA1 [YOR317W] | -
fatty-acid--CoA ligase (tetradecanoate), lipid particle (reversible) (arm) | diphosphate + AMP + myristoyl-CoA → pmet_r_2201_REV | lipid particle | - | FAA4 [YMR246W] or FAA1 [YOR317W] | -
fatty-acid--CoA ligase (hexadecanoate), lipid particle (reversible) (arm) | diphosphate + AMP + palmitoyl-CoA → pmet_r_2202_REV | lipid particle | - | FAA4 [YMR246W] or FAA1 [YOR317W] | -
fatty-acid--CoA ligase (hexadecenoate), lipid particle (reversible) (arm) | diphosphate + AMP + palmitoleoyl-CoA(4-) → pmet_r_2203_REV | lipid particle | - | FAA4 [YMR246W] or FAA1 [YOR317W] | -
fatty-acid--CoA ligase (octadecanoate), lipid particle (reversible) (arm) | diphosphate + AMP + stearoyl-CoA → pmet_r_2204_REV | lipid particle | - | FAA4 [YMR246W] or FAA1 [YOR317W] | -
fatty-acid--CoA ligase (octadecenoate), lipid particle (reversible) (arm) | diphosphate + AMP + oleoyl-CoA → pmet_r_2205_REV | lipid particle | - | FAA4 [YMR246W] or FAA1 [YOR317W] | -
fatty-acid--CoA ligase (decanoate) (No1) | ATP [peroxisome] + CoA [peroxisome] + decanoate [peroxisome] + 0.00957854 prot_P39518 [cytoplasm] → AMP [peroxisome] + decanoyl-CoA [peroxisome] + diphosphate [peroxisome] | several | - | FAA2 [YER015W] | -
fatty-acid--CoA ligase (decanoate) (reversible) (No1) | AMP [peroxisome] + decanoyl-CoA [peroxisome] + diphosphate [peroxisome] + 0.000792707 prot_P39518 [cytoplasm] → ATP [peroxisome] + CoA [peroxisome] + decanoate [peroxisome] | several | - | FAA2 [YER015W] | -
fatty-acid--CoA ligase (dodecanoate) (No1) | ATP [peroxisome] + CoA [peroxisome] + laurate [peroxisome] + 0.00957854 prot_P39518 [cytoplasm] → AMP [peroxisome] + diphosphate [peroxisome] + lauroyl-CoA [peroxisome] | several | - | FAA2 [YER015W] | -
fatty-acid--CoA ligase (dodecanoate) (reversible) (No1) | AMP [peroxisome] + diphosphate [peroxisome] + lauroyl-CoA [peroxisome] + 0.000792707 prot_P39518 [cytoplasm] → ATP [peroxisome] + CoA [peroxisome] + laurate [peroxisome] | several | - | FAA2 [YER015W] | -
fatty-acid--CoA ligase (hexadecanoate) (No1) | ATP [peroxisome] + CoA [peroxisome] + palmitate [peroxisome] + 0.00957854 prot_P39518 [cytoplasm] → AMP [peroxisome] + diphosphate [peroxisome] + palmitoyl-CoA [peroxisome] | several | - | FAA2 [YER015W] | -
fatty-acid--CoA ligase (hexadecanoate) (reversible) (No1) | AMP [peroxisome] + diphosphate [peroxisome] + palmitoyl-CoA [peroxisome] + 0.000792707 prot_P39518 [cytoplasm] → ATP [peroxisome] + CoA [peroxisome] + palmitate [peroxisome] | several | - | FAA2 [YER015W] | -
fatty-acid--CoA ligase (octanoate) (No1) | ATP [peroxisome] + CoA [peroxisome] + octanoate [peroxisome] + 0.00957854 prot_P39518 [cytoplasm] → AMP [peroxisome] + diphosphate [peroxisome] + octanoyl-CoA [peroxisome] | several | - | FAA2 [YER015W] | -
fatty-acid--CoA ligase (octanoate) (reversible) (No1) | AMP [peroxisome] + diphosphate [peroxisome] + octanoyl-CoA [peroxisome] + 0.000792707 prot_P39518 [cytoplasm] → ATP [peroxisome] + CoA [peroxisome] + octanoate [peroxisome] | several | - | FAA2 [YER015W] | -
fatty-acid--CoA ligase (tetradecanoate) (No1) | ATP [peroxisome] + CoA [peroxisome] + myristate [peroxisome] + 0.00957854 prot_P39518 [cytoplasm] → AMP [peroxisome] + diphosphate [peroxisome] + myristoyl-CoA [peroxisome] | several | - | FAA2 [YER015W] | -
fatty-acid--CoA ligase (tetradecanoate) (reversible) (No1) | AMP [peroxisome] + diphosphate [peroxisome] + myristoyl-CoA [peroxisome] + 0.000792707 prot_P39518 [cytoplasm] → ATP [peroxisome] + CoA [peroxisome] + myristate [peroxisome] | several | - | FAA2 [YER015W] | -
fatty-acid--CoA ligase (dodecanoate), ER membrane (No1) | CoA [endoplasmic reticulum membrane] + ATP [endoplasmic reticulum membrane] + laurate [endoplasmic reticulum membrane] + 0.00957854 prot_P30624 [cytoplasm] → lauroyl-CoA [endoplasmic reticulum membrane] + AMP [endoplasmic reticulum membrane] + diphosphate [endoplasmic reticulum membrane] | several | - | FAA1 [YOR317W] | -
fatty-acid--CoA ligase (dodecanoate), ER membrane (reversible) (No1) | lauroyl-CoA [endoplasmic reticulum membrane] + AMP [endoplasmic reticulum membrane] + diphosphate [endoplasmic reticulum membrane] + 0.000792707 prot_P30624 [cytoplasm] → CoA [endoplasmic reticulum membrane] + ATP [endoplasmic reticulum membrane] + laurate [endoplasmic reticulum membrane] | several | - | FAA1 [YOR317W] | -
fatty-acid--CoA ligase (dodecanoate), lipid particle (No1) | CoA [lipid particle] + ATP [lipid particle] + laurate [lipid particle] + 0.00957854 prot_P30624 [cytoplasm] → diphosphate [lipid particle] + AMP [lipid particle] + lauroyl-CoA [lipid particle] | several | - | FAA1 [YOR317W] | -
fatty-acid--CoA ligase (dodecanoate), lipid particle (reversible) (No1) | diphosphate [lipid particle] + AMP [lipid particle] + lauroyl-CoA [lipid particle] + 0.000792707 prot_P30624 [cytoplasm] → CoA [lipid particle] + ATP [lipid particle] + laurate [lipid particle] | several | - | FAA1 [YOR317W] | -
fatty-acid--CoA ligase (hexadecenoate), peroxisome (No1) | ATP [peroxisome] + CoA [peroxisome] + palmitoleate [peroxisome] + 0.00957854 prot_P39518 [cytoplasm] → AMP [peroxisome] + diphosphate [peroxisome] + palmitoleoyl-CoA(4-) [peroxisome] | several | - | FAA2 [YER015W] | -
fatty-acid--CoA ligase (hexadecenoate), peroxisome (reversible) (No1) | AMP [peroxisome] + diphosphate [peroxisome] + palmitoleoyl-CoA(4-) [peroxisome] + 0.000792707 prot_P39518 [cytoplasm] → ATP [peroxisome] + CoA [peroxisome] + palmitoleate [peroxisome] | several | - | FAA2 [YER015W] | -
fatty-acid--CoA ligase (octadecanoate), peroxisome (No1) | ATP [peroxisome] + CoA [peroxisome] + stearate [peroxisome] + 0.00957854 prot_P39518 [cytoplasm] → AMP [peroxisome] + diphosphate [peroxisome] + stearoyl-CoA [peroxisome] | several | - | FAA2 [YER015W] | -
fatty-acid--CoA ligase (octadecanoate), peroxisome (reversible) (No1) | AMP [peroxisome] + diphosphate [peroxisome] + stearoyl-CoA [peroxisome] + 0.000792707 prot_P39518 [cytoplasm] → ATP [peroxisome] + CoA [peroxisome] + stearate [peroxisome] | several | - | FAA2 [YER015W] | -
fatty-acid--CoA ligase (octadecenoate), peroxisome (No1) | ATP [peroxisome] + CoA [peroxisome] + oleate [peroxisome] + 0.00957854 prot_P39518 [cytoplasm] → AMP [peroxisome] + diphosphate [peroxisome] + oleoyl-CoA [peroxisome] | several | - | FAA2 [YER015W] | -
fatty-acid--CoA ligase (octadecenoate), peroxisome (reversible) (No1) | AMP [peroxisome] + diphosphate [peroxisome] + oleoyl-CoA [peroxisome] + 0.000792707 prot_P39518 [cytoplasm] → ATP [peroxisome] + CoA [peroxisome] + oleate [peroxisome] | several | - | FAA2 [YER015W] | -
fatty-acid--CoA ligase (arachidate), cell envelope (No1) | ATP [cell envelope] + CoA [cell envelope] + arachidate [cell envelope] + 0.00957854 prot_P39002 [cytoplasm] → AMP [cell envelope] + diphosphate [cell envelope] + icosanoyl-CoA [cell envelope] | several | - | FAA3 [YIL009W] | -
fatty-acid--CoA ligase (arachidate), cell envelope (reversible) (No1) | AMP [cell envelope] + diphosphate [cell envelope] + icosanoyl-CoA [cell envelope] + 0.000792707 prot_P39002 [cytoplasm] → ATP [cell envelope] + CoA [cell envelope] + arachidate [cell envelope] | several | - | FAA3 [YIL009W] | -
fatty-acid--CoA ligase (behenate), cell envelope (No1) | ATP [cell envelope] + CoA [cell envelope] + behenate [cell envelope] + 0.00957854 prot_P39002 [cytoplasm] → AMP [cell envelope] + diphosphate [cell envelope] + docosanoyl-CoA [cell envelope] | several | - | FAA3 [YIL009W] | -
fatty-acid--CoA ligase (behenate), cell envelope (reversible) (No1) | AMP [cell envelope] + diphosphate [cell envelope] + docosanoyl-CoA [cell envelope] + 0.000792707 prot_P39002 [cytoplasm] → ATP [cell envelope] + CoA [cell envelope] + behenate [cell envelope] | several | - | FAA3 [YIL009W] | -
fatty-acid--CoA ligase (lignoceric acid), cell envelope (No1) | ATP [cell envelope] + CoA [cell envelope] + lignoceric acid [cell envelope] + 0.00957854 prot_P39002 [cytoplasm] → AMP [cell envelope] + diphosphate [cell envelope] + tetracosanoyl-CoA [cell envelope] | several | - | FAA3 [YIL009W] | -
fatty-acid--CoA ligase (lignoceric acid), cell envelope (reversible) (No1) | AMP [cell envelope] + diphosphate [cell envelope] + tetracosanoyl-CoA [cell envelope] + 0.000792707 prot_P39002 [cytoplasm] → ATP [cell envelope] + CoA [cell envelope] + lignoceric acid [cell envelope] | several | - | FAA3 [YIL009W] | -
fatty-acid--CoA ligase (cerotic acid), cell envelope (No1) | ATP [cell envelope] + CoA [cell envelope] + cerotic acid [cell envelope] + 0.00957854 prot_P39002 [cytoplasm] → AMP [cell envelope] + diphosphate [cell envelope] + hexacosanoyl-CoA [cell envelope] | several | - | FAA3 [YIL009W] | -
fatty-acid--CoA ligase (cerotic acid), cell envelope (reversible) (No1) | AMP [cell envelope] + diphosphate [cell envelope] + hexacosanoyl-CoA [cell envelope] + 0.000792707 prot_P39002 [cytoplasm] → ATP [cell envelope] + CoA [cell envelope] + cerotic acid [cell envelope] | several | - | FAA3 [YIL009W] | -

Genes: HFA1, BPL1, ACC1, FAA2, ACP1, MCT1, FAS1, FAS2, CEM1, OAR1, FAA1, FAA4, FAA3